Pathway: Nitrogen metabolism - Cellulomonas sp. JZ18
KEGG pathway cej00910
Organism: Cellulomonas sp. JZ18 (Prokaryotes > Bacteria > Actinomycetota > Cellulomonas)
Derived from the reference map by orthology, which does not show that the pathway is active here.
Only part of this genome's gene assignments is listed here.
Class: Metabolism > Energy metabolism

[Reactions]
Nitrate <=> Nitrite. Nitrite + Acceptor + H2O <=> Nitrate + Reduced acceptor (R00798, EC 1.7.99.-). Catalysed by nitrate reductase gamma subunit: narI (GC089_14510).
Nitrite => Ammonia. Ammonia + 3 NAD+ + 2 H2O <=> Nitrite + 3 NADH + 3 H+ (R00787, EC 1.7.1.15). Catalysed by nitrite reductase (NADH) small subunit: nirD (GC089_09775).
Nitrate => Nitrite. Nitrate + Hydroquinone <=> Nitrite + Quinone + H2O (R09497, EC 1.7.5.1). Catalysed by nitrate reductase gamma subunit: narI.
Ammonia => L-Glutamine. ATP + L-Glutamate + Ammonia <=> ADP + Orthophosphate + L-Glutamine (R00253, EC 6.3.1.2). Catalysed by glutamine synthetase: glnA (GC089_07440).
L-Glutamate <=> Ammonia. L-Glutamate + NADP+ + H2O <=> 2-Oxoglutarate + Ammonia + NADPH + H+ (R00248, EC 1.4.1.13). Catalysed by glutamate synthase (NADPH) large chain: gltB (GC089_08105); glutamate synthase (NADPH) small chain: gltD (GC089_08110).
L-Glutamine => L-Glutamate. 2 L-Glutamate + NADP+ <=> L-Glutamine + 2-Oxoglutarate + NADPH + H+ (R00114, EC 1.4.1.13). Catalysed by glutamate synthase (NADPH) large chain: gltB; glutamate synthase (NADPH) small chain: gltD.

[Other genes on the map]
GC089_14530: MFS transporter [K02575]
